AGORA2 Escherichia coli 5 0588: Purine synthesis
Organism: Escherichia coli 5 0588
13 reactions and 13 genes.

reaction | equation | compartment | EC | gene rule | PMID
adenylsuccinate lyase | N6-(1,2-Dicarboxyethyl)-AMP <=> AMP + Fumarate | cytosol | 4.3.2.2 | (EC50588_RS00830 or WP_000423729.1) or (EC50588_RS00830 or WP_000423729.1) | -
adenylosuccinate lyase | (S)-2-[5-Amino-1-(5-phospho-D-ribosyl)imidazole-4-carboxamido]succinate <=> 5-Amino-1-(5-Phospho-D-ribosyl)imidazole-4-carboxamide + Fumarate | cytosol | 4.3.2.2 | (WP_000423729.1 or EC50588_RS00830) or (EC50588_RS00830 or WP_000423729.1) | -
Phosphoribosylaminoimidazolecarboxamide Formyltransferase | 10-Formyltetrahydrofolate + 5-Amino-1-(5-Phospho-D-ribosyl)imidazole-4-carboxamide <=> 5-Formamido-1-(5-phospho-D-ribosyl)imidazole-4-carboxamide + 5,6,7,8-Tetrahydrofolate | cytosol | 2.1.2.3 | 869671.4.3492_12.peg | -
IMP Cyclohydrolase | H2O + IMP <=> 5-Formamido-1-(5-phospho-D-ribosyl)imidazole-4-carboxamide | cytosol | 2.1.2.3, 3.5.4.10 | 869671.4.3492_12.peg | -
Glutamine Phosphoribosyldiphosphate Amidotransferase | L-glutamine + H2O + 5-Phospho-alpha-D-ribose 1-diphosphate => L-glutamate + Diphosphate + 5-Phospho-beta-D-ribosylamine | cytosol | 2.4.2.14 | 869671.4.1720.peg | -
phosphoribosylglycinamide synthetase | ATP + Glycine + 5-Phospho-beta-D-ribosylamine => ADP + N1-(5-Phospho-D-ribosyl)glycinamide + H+ + phosphate | cytosol | 6.3.4.13 | 869671.4.3491.peg | -
phosphoribosylglycinamide formyltransferase, irreversible | 10-Formyltetrahydrofolate + N1-(5-Phospho-D-ribosyl)glycinamide => N2-Formyl-N1-(5-phospho-D-ribosyl)glycinamide + H+ + 5,6,7,8-Tetrahydrofolate | cytosol | 2.1.2.2 | 869671.4.1217_4.peg or 869671.4.1954_3.peg | -
Phosphoribosylformylglycinamidine Synthase | ATP + N2-Formyl-N1-(5-phospho-D-ribosyl)glycinamide + L-glutamine + H2O => ADP + 2-(Formamido)-N1-(5-phospho-D-ribosyl)acetamidine + L-glutamate + H+ + phosphate | cytosol | 6.3.5.3 | 869671.4.2017_5_6.peg or 869671.4.2017_5_6.peg | -
phosphoribosylaminoimidazole synthase | ATP + 2-(Formamido)-N1-(5-phospho-D-ribosyl)acetamidine => ADP + 5-amino-1-(5-phospho-D-ribosyl)imidazole + 2 H+ + phosphate | cytosol | 6.3.3.1 | 869671.4.1953_8.peg | -
Phosphoribosylaminoimidazole carboxylase | 5-amino-1-(5-phospho-D-ribosyl)imidazole + ATP + Bicarbonate => 5-amino-1-(5-phospho-D-ribosyl)imidazole-4-carboxylate + ADP + H+ + phosphate | cytosol | 4.1.1.21 | 869671.4.4459_9.peg | -
phosphoribosylaminoimidazolesuccinocarboxamide synthase | 5-amino-1-(5-phospho-D-ribosyl)imidazole-4-carboxylate + L-aspartate + ATP => (S)-2-[5-Amino-1-(5-phospho-D-ribosyl)imidazole-4-carboxamido]succinate + ADP + H+ + phosphate | cytosol | 6.3.2.6 | 869671.4.1929_10.peg | -
GAR transformylase-T | ATP + Formate + N1-(5-Phospho-D-ribosyl)glycinamide => ADP + N2-Formyl-N1-(5-phospho-D-ribosyl)glycinamide + H+ + phosphate | cytosol | 2.1.2.- | EC50588_RS17460 | -
Insosine Kinase | ATP + Inosine => ADP + H+ + IMP | cytosol | 2.7.1.73 | EC50588_RS02435 | -